One subsystem of Path2Models BMID000000140969, a genome-scale metabolic model of Desulfitobacterium hafniense (strain Y51): 3 reactions and 1 gene.
The model assigns no subsystems; reactions are grouped by the KEGG pathway of their KEGG reaction, so a group may be only a fragment of its pathway. Arrows are two-way because the pipeline did not curate directions.

1. D-Arginine:2-oxoglutarate aminotransferase, EC 2.6.1.21
   D-argininium(1+) + a 2-oxocarboxylate <-> 5-guanidino-2-oxopentanoate + a D-amino acid  (intracellular)
   Genes: DSY3261

2. D-Ornithine:2-oxoglutarate aminotransferase, EC 2.6.1.21
   D-ornithinium(1+) + a 2-oxocarboxylate <-> 5-amino-2-oxopentanoic acid zwitterion + a D-amino acid  (intracellular)
   Genes: DSY3261

3. D-Ornithine:oxygen oxidoreductase (deaminating), EC 1.4.3.3
   NH4(+) + 5-amino-2-oxopentanoic acid zwitterion + hydrogen peroxide <-> D-ornithinium(1+) + H2O + dioxygen  (intracellular)
   Genes: DSY3261

Subsystem: D-Arginine and D-ornithine metabolism